Alcanivorax-pacificus (paromita98/RECONSTRUCTION-OF-GENOME-SCALE-METABOLIC-MODEL): muropeptide degradation
Organism: Isoalcanivorax pacificus
17 reactions and 1 gene.

reaction | equation | compartment | EC | gene rule | PMID
L-cysteinylglycine dipeptidase | H2O + Cys-Gly → Glycine + L-Cysteine | cytosol | 3.4.11.1, 3.4.1.1 | NZ_CP004387_1_757253_755775 | -
Nalpha-(beta-alanyl)-L-histidine hydrolase | H2O + Carnosine ⇌ beta-Alanine + L-Histidine | cytosol | 3.4.13.18 | NZ_CP004387_1_757253_755775 | -
alpha-Aminobutyryl histidine hydrolase | H2O + Homocarnosine ⇌ L-Histidine + GABA | cytosol | 3.4.13.18 | NZ_CP004387_1_757253_755775 | -
L-alanyl-gamma-L-glutamate peptidase | H2O + L-alanine-L-glutamate ⇌ L-Glutamate + L-Alanine | cytosol | 3.4.13.18 | NZ_CP004387_1_757253_755775 | -
murein L,D-carboxypeptidase (murein5px4p) (periplasm) | H2O + two disacharide linked murein units, pentapeptide crosslinked tetrapeptide (A2pm->D-ala) (middle of chain) ⇌ Ala-Ala + two disacharide linked murein units, tripeptide crosslinked tetrapeptide (A2pm->D-ala) (middle of chain) | cytosol | 3.4.17.13 | - | -
murein L,D-carboxypeptidase (murein5p5p) (periplasm) | H2O + two linked disacharide pentapeptide murein units (uncrosslinked, middle of chain) ⇌ Ala-Ala + two linked disacharide pentapeptide and tripeptide murein units (uncrosslinked, middle of chain) | cytosol | 3.4.17.13 | - | -
murein L,D-carboxypeptidase (murein4p4p) (periplasm) | H2O + two linked disacharide tetrapeptide murein units (uncrosslinked, middle of chain) ⇌ D-Alanine + two linked disacharide tetrapeptide and tripeptide murein units (uncrosslinked, middle of chain) | cytosol | 3.4.17.13 | - | -
murein L,D-carboxypeptidase (murein4p3p) (periplasm) | H2O + two linked disacharide tetrapeptide and tripeptide murein units (uncrosslinked, middle of chain) ⇌ D-Alanine + two linked disacharide tripeptide murein units (uncrosslinked, middle of chain) | cytosol | 3.4.17.13 | - | -
murein L,D-carboxypeptidase (murein5px3p) (periplasm) | H2O + two disacharide linked murein units, pentapeptide corsslinked tripeptide (A2pm->A2pm) (middle of chain) → Ala-Ala + two disacharide linked murein units, tripeptide crosslinked tripeptide (A2pm->A2pm) (middle of chain) | cytosol | 3.4.17.13 | - | -
aminopeptidase | H2O + ala-L-asp-L → L-Alanine + L-Aspartate | cytosol | 3.4.13.18 | NZ_CP004387_1_757253_755775 | -
aminopeptidase | H2O + Gly-Met → L-Methionine + Glycine | cytosol | 3.4.13.18 | NZ_CP004387_1_757253_755775 | -
aminopeptidase | H2O + gly-asp-L → L-Aspartate + Glycine | cytosol | 3.4.13.18 | NZ_CP004387_1_757253_755775 | -
aminopeptidase | H2O + Ala-Gln → L-Glutamine + L-Alanine | cytosol | 3.4.13.18 | NZ_CP004387_1_757253_755775 | -
aminopeptidase | H2O + L-alanylglycine → L-Alanine + Glycine | cytosol | 3.4.13.18 | NZ_CP004387_1_757253_755775 | -
aminopeptidase | H2O + Ala-His → L-Alanine + L-Histidine | cytosol | 3.4.13.18 | NZ_CP004387_1_757253_755775 | -
aminopeptidase | H2O + Ala-Leu → L-Alanine + L-Leucine | cytosol | 3.4.13.18 | NZ_CP004387_1_757253_755775 | -
aminopeptidase | H2O + Gly-Gln → L-Glutamine + Glycine | cytosol | 3.4.13.18 | NZ_CP004387_1_757253_755775 | -